Transport, Inner Membrane in an organism or community that the file does not name (part 1 of 3)
Subsystem of SRR9219822.asm1 (Gibbons-Lab/2021_microbiome_course_data), a genome-scale metabolic model of an organism or community that the file does not name. It holds 404 reactions and 329 genes.
The model file names no subsystems; reactions are grouped by the subsystem or pathway that their identifiers have in BiGG, VMH, KEGG or MetaCyc, so a group may be only a fragment of its pathway.

1. 1,2 diacylglycerol transport via flipping (periplasm to cytoplasm, n-C14:0)
   1,2-Diacyl-sn-glycerol (ditetradecanoyl, n-C14:0) [periplasm] → 1,2-Diacyl-sn-glycerol (ditetradecanoyl, n-C14:0) [cytosol]

2. 1,2 diacylglycerol transport via flipping (periplasm to cytoplasm, n-C16:0)
   1,2-Diacyl-sn-glycerol (dihexadecanoyl, n-C16:0) [periplasm] → 1,2-Diacyl-sn-glycerol (dihexadecanoyl, n-C16:0) [cytosol]

3. 1,2 diacylglycerol transport via flipping (periplasm to cytoplasm, n-C18:0)
   1,2-Diacyl-sn-glycerol (dioctadecanoyl, n-C18:0) [periplasm] → 1,2-Diacyl-sn-glycerol (dioctadecanoyl, n-C18:0) [cytosol]

4. 1,2 diacylglycerol transport via flipping (periplasm to cytoplasm, n-C18:1)
   1,2-Diacyl-sn-glycerol (dioctadec-11-enoyl, n-C18:1) [periplasm] → 1,2-Diacyl-sn-glycerol (dioctadec-11-enoyl, n-C18:1) [cytosol]

5. (R)-Propane-1,2-diol facilitated transport (periplasm)
   (R)-Propane-1,2-diol [periplasm] ⇌ (R)-Propane-1,2-diol [cytosol]
   Genes: k141_0_29

6. (S)-Propane-1,2-diol facilitated transport (periplasm)
   (S)-Propane-1,2-diol [periplasm] ⇌ (S)-Propane-1,2-diol [cytosol]
   Genes: k141_0_29

7. 1,4-alpha-D-glucan transport via ABC system (periplasm)
   1,4-alpha-D-glucan [periplasm] + ATP [cytosol] + H2O [cytosol] → 1,4-alpha-D-glucan [cytosol] + ADP [cytosol] + H+ [cytosol] + Phosphate [cytosol]
   Genes: k141_248_10 and k141_248_11 and k141_248_8 and k141_248_9

8. 2,3-diaminopropionate transport in via proton symport
   2,3-diaminopropionate [periplasm] + H+ [periplasm] → 2,3-diaminopropionate [cytosol] + H+ [cytosol]

9. 2 5 diketo D gluconate transport via proton symport  reversible  periplasm
   2,5-diketo-D-gluconate [periplasm] + H+ [periplasm] → 2,5-diketo-D-gluconate [cytosol] + H+ [cytosol]

10. 2-Acyl-sn-glycero-3-phosphatidate (n-C12:0) transporter via facilitated diffusion (periplasm)
   2-dodecanoyl-sn-glycerol 3-phosphate [periplasm] → 2-dodecanoyl-sn-glycerol 3-phosphate [cytosol]
   Genes: k141_305_38

11. 2-Acyl-sn-glycero-3-phosphatidate (n-C14:1) transporter via facilitated diffusion (periplasm)
   2-tetradec-7-enoyl-sn-glycerol 3-phosphate [periplasm] → 2-tetradec-7-enoyl-sn-glycerol 3-phosphate [cytosol]
   Genes: k141_305_38

12. 2-Acyl-sn-glycero-3-phosphatidate (n-C16:1) transporter via facilitated diffusion (periplasm)
   2-hexadec-9-enoyl-sn-glycerol 3-phosphate [periplasm] → 2-hexadec-9-enoyl-sn-glycerol 3-phosphate [cytosol]
   Genes: k141_305_38

13. 2-Acyl-sn-glycero-3-phosphoethanolamine (n-C12:0) transporter via facilitated diffusion (periplasm)
   2-Acyl-sn-glycero-3-phosphoethanolamine (n-C12:0) [periplasm] → 2-Acyl-sn-glycero-3-phosphoethanolamine (n-C12:0) [cytosol]
   Genes: k141_305_38

14. 2-Acyl-sn-glycero-3-phosphoethanolamine (n-C14:0) transporter via facilitated diffusion (periplasm)
   2-Acyl-sn-glycero-3-phosphoethanolamine (n-C14:0) [periplasm] → 2-Acyl-sn-glycero-3-phosphoethanolamine (n-C14:0) [cytosol]
   Genes: k141_305_38

15. 2-Acyl-sn-glycero-3-phosphoethanolamine (n-C14:1) transporter via facilitated diffusion (periplasm)
   2-Acyl-sn-glycero-3-phosphoethanolamine (n-C14:1) [periplasm] → 2-Acyl-sn-glycero-3-phosphoethanolamine (n-C14:1) [cytosol]
   Genes: k141_305_38

16. 2-Acyl-sn-glycero-3-phosphoethanolamine (n-C16:0) transporter via facilitated diffusion (periplasm)
   2-Acyl-sn-glycero-3-phosphoethanolamine (n-C16:0) [periplasm] → 2-Acyl-sn-glycero-3-phosphoethanolamine (n-C16:0) [cytosol]
   Genes: k141_305_38

17. 2-Acyl-sn-glycero-3-phosphoethanolamine (n-C16:1) transporter via facilitated diffusion (periplasm)
   2-Acyl-sn-glycero-3-phosphoethanolamine (n-C16:1) [periplasm] → 2-Acyl-sn-glycero-3-phosphoethanolamine (n-C16:1) [cytosol]
   Genes: k141_305_38

18. 2-Acyl-sn-glycero-3-phosphoethanolamine (n-C18:0) transporter via facilitated diffusion (periplasm)
   2-Acyl-sn-glycero-3-phosphoethanolamine (n-C18:0) [periplasm] → 2-Acyl-sn-glycero-3-phosphoethanolamine (n-C18:0) [cytosol]
   Genes: k141_305_38

19. 2-Acyl-sn-glycero-3-phosphoethanolamine (n-C18:1) transporter via facilitated diffusion (periplasm)
   2-Acyl-sn-glycero-3-phosphoethanolamine (n-C18:1) [periplasm] → 2-Acyl-sn-glycero-3-phosphoethanolamine (n-C18:1) [cytosol]
   Genes: k141_305_38

20. 2-Acyl-sn-glycero-3-phosphoglycerol (n-C12:0) transporter via facilitated diffusion (periplasm)
   2-Acyl-sn-glycero-3-phosphoglycerol (n-C12:0) [periplasm] → 2-Acyl-sn-glycero-3-phosphoglycerol (n-C12:0) [cytosol]
   Genes: k141_305_38

21. 2-Acyl-sn-glycero-3-phosphoglycerol (n-C14:0) transporter via facilitated diffusion (periplasm)
   2-Acyl-sn-glycero-3-phosphoglycerol (n-C14:0) [periplasm] → 2-Acyl-sn-glycero-3-phosphoglycerol (n-C14:0) [cytosol]
   Genes: k141_305_38

22. 2-Acyl-sn-glycero-3-phosphoglycerol (n-C14:1) transporter via facilitated diffusion (periplasm)
   2-Acyl-sn-glycero-3-phosphoglycerol (n-C14:1) [periplasm] → 2-Acyl-sn-glycero-3-phosphoglycerol (n-C14:1) [cytosol]
   Genes: k141_305_38

23. 2-Acyl-sn-glycero-3-phosphoglycerol (n-C16:0) transporter via facilitated diffusion (periplasm)
   2-Acyl-sn-glycero-3-phosphoglycerol (n-C16:0) [periplasm] → 2-Acyl-sn-glycero-3-phosphoglycerol (n-C16:0) [cytosol]
   Genes: k141_305_38

24. 2-Acyl-sn-glycero-3-phosphoglycerol (n-C16:1) transporter via facilitated diffusion (periplasm)
   2-Acyl-sn-glycero-3-phosphoglycerol (n-C16:1) [periplasm] → 2-Acyl-sn-glycero-3-phosphoglycerol (n-C16:1) [cytosol]
   Genes: k141_305_38

25. 2-Acyl-sn-glycero-3-phosphoglycerol (n-C18:0) transporter via facilitated diffusion (periplasm)
   2-Acyl-sn-glycero-3-phosphoglycerol (n-C18:0) [periplasm] → 2-Acyl-sn-glycero-3-phosphoglycerol (n-C18:0) [cytosol]
   Genes: k141_305_38

26. 2-Acyl-sn-glycero-3-phosphoglycerol (n-C18:1) transporter via facilitated diffusion (periplasm)
   2-Acyl-sn-glycero-3-phosphoglycerol (n-C18:1) [periplasm] → 2-Acyl-sn-glycero-3-phosphoglycerol (n-C18:1) [cytosol]
   Genes: k141_305_38

27. 2 ketogluconate transporter
   2-Dehydro-D-gluconate [periplasm] + H+ [periplasm] → 2-Dehydro-D-gluconate [cytosol] + H+ [cytosol]
   Genes: k141_39_8

28. D Glycerate 2 phosphate phosphate antiporter periplasm
   D-Glycerate 2-phosphate [periplasm] + Phosphate [cytosol] → D-Glycerate 2-phosphate [cytosol] + Phosphate [periplasm]
   Genes: k141_139_54

29. H+/Isovalerate symport (periplasm)
   3-Methylbutanoic acid [periplasm] + H+ [periplasm] → 3-Methylbutanoic acid [cytosol] + H+ [cytosol]
   Genes: k141_38_137

30. Na+/Isovalerate symport (periplasm)
   3-Methylbutanoic acid [periplasm] + Sodium [periplasm] → 3-Methylbutanoic acid [cytosol] + Sodium [cytosol]
   Genes: k141_38_137

31. 3OXOADPt LPAREN pp RPAREN
   3-Oxoadipate [periplasm] + H+ [periplasm] → 3-Oxoadipate [cytosol] + H+ [cytosol]
   Genes: k141_307_68

32. 3 Phospho D glycerate phosphate antiporter periplasm
   3-Phospho-D-glycerate [periplasm] + Phosphate [cytosol] → 3-Phospho-D-glycerate [cytosol] + Phosphate [periplasm]
   Genes: k141_139_54

33. P-aminobenzoyl glutamate:H+ symporter
   4-aminobenzoyl-glutamate [periplasm] + H+ [periplasm] → 4-aminobenzoyl-glutamate [cytosol] + H+ [cytosol]
   Genes: k141_207_69

34. 4 hydroxyphenylacetate transport in via proton symport periplasm
   4-Hydroxyphenylacetate [periplasm] + H+ [periplasm] → 4-Hydroxyphenylacetate [cytosol] + H+ [cytosol]
   Genes: k141_139_42

35. 4 hydroxyphenylacetate transport in via proton symport periplasm
   4 Hydroxyphenylacetic acid C8H8O3 [periplasm] + H+ [periplasm] → 4 Hydroxyphenylacetic acid C8H8O3 [cytosol] + H+ [cytosol]
   Genes: k141_139_61

36. 4-hydroxy-L-threonine transport
   4-Hydroxy-L-threonine [periplasm] + H+ [periplasm] → 4-Hydroxy-L-threonine [cytosol] + H+ [cytosol]
   Genes: k141_86_21

37. 5-Dehydro-D-gluconate transport via proton symport, reversible (periplasm)
   5-Dehydro-D-gluconate [periplasm] + H+ [periplasm] → 5-Dehydro-D-gluconate [cytosol] + H+ [cytosol]
   Genes: k141_202_73

38. 5-Methylthio-D-ribose transport via proton symport (periplasm)
   5-Methylthio-D-ribose [periplasm] + H+ [periplasm] → 5-Methylthio-D-ribose [cytosol] + H+ [cytosol]

39. Acetoacetate transport via proton symport  (periplasm)
   Acetoacetate [periplasm] + H+ [periplasm] → Acetoacetate [cytosol] + H+ [cytosol]
   Genes: k141_139_33

40. Acetaldehyde reversible transport (periplasm)
   Acetaldehyde [periplasm] ⇌ Acetaldehyde [cytosol]
   Genes: none (spontaneous)

41. N-acetylneuraminate proton symport (periplasm)
   N-Acetylneuraminate [periplasm] + H+ [periplasm] → N-Acetylneuraminate [cytosol] + H+ [cytosol]
   Genes: k141_149_50

42. Citrate transport via sodium symport  periplasm
   Cis-Aconitate [periplasm] + Sodium [periplasm] → Cis-Aconitate [cytosol] + Sodium [cytosol]
   Genes: k141_84_73

43. Cisaconitate transport periplasm
   Cis-Aconitate [periplasm] → Cis-Aconitate [cytosol]
   Genes: k141_84_73

44. O-Acetyl-L-serine export via facilitated transport
   O-Acetyl-L-serine [cytosol] → O-Acetyl-L-serine [periplasm]
   Genes: k141_307_59 or k141_8_30

45. Acetate reversible transport via proton symport (periplasm)
   Acetate [periplasm] + H+ [periplasm] → Acetate [cytosol] + H+ [cytosol]
   Genes: k141_306_104 or k141_38_137

46. Na+/Acetate symport (periplasm)
   Acetate [periplasm] + Sodium [periplasm] → Acetate [cytosol] + Sodium [cytosol]
   Genes: k141_38_137

47. Acetate transport in via proton symport
   Acetate [periplasm] + 2 H+ [periplasm] → Acetate [cytosol] + 2 H+ [cytosol]
   Genes: k141_316_8

48. Adenine transport via proton symport (reversible) (periplasm)
   Adenine [periplasm] + H+ [periplasm] → Adenine [cytosol] + H+ [cytosol]
   Genes: k141_24_33 or k141_309_11

49. Adenosine transport in via proton symport (periplasm)
   Adenosine [periplasm] + H+ [periplasm] → Adenosine [cytosol] + H+ [cytosol]
   Genes: k141_13_6 or k141_157_18

50. AEP transport via ABC system periplasm
   2-Aminoethylphosphonate [periplasm] + ATP [cytosol] + H2O [cytosol] → 2-Aminoethylphosphonate [cytosol] + ADP [cytosol] + H+ [cytosol] + Phosphate [cytosol]
   Genes: k141_315_19 or (k141_306_45 and k141_308_20) or (k141_38_95 and k141_38_97)

51. Aminoimidazole riboside facilitated transport periplasm
   Aminoimidazole-riboside [periplasm] ⇌ Aminoimidazole-riboside [cytosol]

52. 2-oxoglutarate reversible transport via symport (periplasm)
   2-Oxoglutarate [periplasm] + H+ [periplasm] → 2-Oxoglutarate [cytosol] + H+ [cytosol]
   Genes: k141_307_68

53. D-alanyl-D-alanine (DalaDala) transport via ABC system (periplasm)
   D-Alanyl-D-alanine [periplasm] + ATP [cytosol] + H2O [cytosol] → ADP [cytosol] + D-Alanyl-D-alanine [cytosol] + H+ [cytosol] + Phosphate [cytosol]
   Genes: (k141_181_15 and k141_181_16 and k141_181_17 and k141_181_19) or (k141_181_15 and k141_181_16 and k141_181_17 and k141_181_18 and k141_181_19) or (k141_242_11 and k141_242_6 and k141_242_7 and k141_242_8 and k141_242_9)

54. Allantoin transport in via proton symport (periplasm)
   Allantoin [periplasm] + H+ [periplasm] → Allantoin [cytosol] + H+ [cytosol]
   Genes: k141_280_4

55. D-allose transport via ABC system (periplasm)
   D-Allose [periplasm] + ATP [cytosol] + H2O [cytosol] → ADP [cytosol] + D-Allose [cytosol] + H+ [cytosol] + Phosphate [cytosol]
   Genes: k141_38_112 and k141_38_113 and k141_38_114

56. Ampicilin transport  periplasm
   Ampicillin [periplasm] → Ampicillin [cytosol]

57. L-asparagine reversible transport via proton symport (periplasm)
   L-Asparagine [periplasm] + H+ [periplasm] → L-Asparagine [cytosol] + H+ [cytosol]
   Genes: k141_143_4

58. Arsenite efflux via ATP hydrolysis (periplasm), EC 3.6.3.16
   Arsenite [cytosol] + ATP [cytosol] + H2O [cytosol] → ADP [cytosol] + Arsenite [periplasm] + H+ [cytosol] + Phosphate [cytosol]
   Genes: k141_202_178

59. Arsenate reversible transport via symport (periplasm)
   Arsenate [periplasm] + H+ [periplasm] → Arsenate [cytosol] + H+ [cytosol]
   Genes: k141_150_2 or k141_202_158

60. L-aspartate transport via ABC system (periplasm), EC 3.6.3.21
   L-Aspartate [periplasm] + ATP [cytosol] + H2O [cytosol] → ADP [cytosol] + L-Aspartate [cytosol] + H+ [cytosol] + Phosphate [cytosol]
   Genes: (k141_283_16 and k141_283_17 and k141_283_18 and k141_283_19) or (k141_287_1 and k141_287_2 and k141_287_3 and k141_287_4)

61. L-aspartate uptake via facillitated diffusion
   L-Aspartate [periplasm] ⇌ L-Aspartate [cytosol]
   Genes: k141_129_11

62. Succinate:aspartate antiporter (periplasm)
   L-Aspartate [periplasm] + Succinate [cytosol] ⇌ L-Aspartate [cytosol] + Succinate [periplasm]
   Genes: k141_218_8 or k141_38_63 or k141_38_78

63. Succinate transport via diffusion in (periplasm)
   Succinate [periplasm] ⇌ Succinate [cytosol]
   Genes: k141_129_11

64. Citrate transport via succinate antiport (periplasm)
   Citrate [periplasm] + Succinate [cytosol] → Citrate [cytosol] + Succinate [periplasm]
   Genes: k141_218_17

65. Succinate transport via proton symport (2 H) (periplasm)
   2 H+ [periplasm] + Succinate [periplasm] → 2 H+ [cytosol] + Succinate [cytosol]
   Genes: k141_306_104 or k141_316_8

66. Succinate:fumarate antiporter (periplasm)
   Fumarate [periplasm] + Succinate [cytosol] ⇌ Fumarate [cytosol] + Succinate [periplasm]
   Genes: k141_218_8 or k141_38_63 or k141_38_78

67. Fumarate transport via diffusion in (periplasm)
   Fumarate [periplasm] ⇌ Fumarate [cytosol]
   Genes: k141_129_11

68. Succintate transport via proton symport (3 H) (periplasm)
   3 H+ [periplasm] + Succinate [periplasm] → 3 H+ [cytosol] + Succinate [cytosol]
   Genes: k141_38_63 or k141_38_78

69. Succinate:malate antiporter (periplasm)
   L-Malate [periplasm] + Succinate [cytosol] ⇌ L-Malate [cytosol] + Succinate [periplasm]
   Genes: k141_218_8 or k141_38_63 or k141_38_78

70. Succinate:D-tartrate antiporter (periplasm)
   Succinate [cytosol] + D-tartrate [periplasm] ⇌ Succinate [periplasm] + D-tartrate [cytosol]
   Genes: k141_38_78

71. Tartrate/succinate antiporter (periplasm)
   Succinate [cytosol] + L-tartrate [periplasm] ⇌ Succinate [periplasm] + L-tartrate [cytosol]
   Genes: k141_77_16

72. Aspartate transport via proton symport (2 H) (periplasm)
   L-Aspartate [periplasm] + 2 H+ [periplasm] → L-Aspartate [cytosol] + 2 H+ [cytosol]
   Genes: k141_316_8

73. L-asparate transport via proton symport (3 H) (periplasm)
   L-Aspartate [periplasm] + 3 H+ [periplasm] → L-Aspartate [cytosol] + 3 H+ [cytosol]
   Genes: k141_38_63 or k141_38_78

74. L-aspartate transport in via proton symport (periplasm)
   L-Aspartate [periplasm] + H+ [periplasm] → L-Aspartate [cytosol] + H+ [cytosol]
   Genes: k141_38_127

75. Beta-alanine transport in via proton symport (periplasm)
   Beta-Alanine [periplasm] + H+ [periplasm] → Beta-Alanine [cytosol] + H+ [cytosol]
   Genes: k141_23_12 or k141_81_6 or k141_84_31

76. Butanesulfonate transport via ABC system (periplasm)
   ATP [cytosol] + Butanesulfonate [periplasm] + H2O [cytosol] → ADP [cytosol] + Butanesulfonate [cytosol] + H+ [cytosol] + Phosphate [cytosol]
   Genes: k141_22_28 or k141_274_21 or (k141_22_25 and k141_22_28) or (k141_22_26 and k141_274_21) or (k141_22_25 and k141_22_26 and k141_22_28) or (k141_274_20 and k141_274_21 and k141_274_22)

77. Butyrate transport via proton symport, reversible (periplasm)
   Butyrate (n-C4:0) [periplasm] + H+ [periplasm] → Butyrate (n-C4:0) [cytosol] + H+ [cytosol]
   Genes: k141_139_33 or k141_38_137

78. Butyrate transport via sodium symport (periplasm)
   Butyrate (n-C4:0) [periplasm] + Sodium [periplasm] → Butyrate (n-C4:0) [cytosol] + Sodium [cytosol]
   Genes: k141_38_137

79. Benzoate transport in via proton symport (periplasm)
   Benzoate [periplasm] + H+ [periplasm] → Benzoate [cytosol] + H+ [cytosol]
   Genes: k141_274_12

80. Benzoate transport in via proton symport  2H
   Benzoate [periplasm] + 2 H+ [periplasm] → Benzoate [cytosol] + 2 H+ [cytosol]
   Genes: k141_316_8

81. Calcium transport via ABC system (periplasm), EC 3.6.3.8
   ATP [cytosol] + Calcium [periplasm] + H2O [cytosol] → ADP [cytosol] + Calcium [cytosol] + H+ [cytosol] + Phosphate [cytosol]
   Genes: k141_252_9

82. L-Cysteinylglycine (Cys-Gly) transport via ABC system (periplasm)
   ATP [cytosol] + Cys Gly [periplasm] + H2O [cytosol] → ADP [cytosol] + Cys Gly [cytosol] + H+ [cytosol] + Phosphate [cytosol]
   Genes: k141_242_11 and k141_242_6 and k141_242_7 and k141_242_8 and k141_242_9

83. Choline transport via ABC system (periplasm)
   ATP [cytosol] + Choline [periplasm] + H2O [cytosol] → ADP [cytosol] + Choline [cytosol] + H+ [cytosol] + Phosphate [cytosol]
   Genes: (k141_72_13 and k141_72_14) or (k141_81_22 and k141_81_23) or (k141_72_13 and k141_72_14 and k141_72_15) or (k141_72_13 and k141_72_14 and k141_72_15 and k141_72_16)

84. Choline transport via proton symport (periplasm)
   Choline [periplasm] + H+ [periplasm] → Choline [cytosol] + H+ [cytosol]
   Genes: k141_163_108 or k141_258_2

85. Choline  sodium cotransport
   Choline [periplasm] + Sodium [periplasm] → Choline [cytosol] + Sodium [cytosol]
   Genes: k141_258_2

86. Citrate transport via sodium symport  periplasm
   Citrate [periplasm] + Sodium [periplasm] → Citrate [cytosol] + Sodium [cytosol]
   Genes: k141_84_73

87. Citrate proton symport periplasm
   Citrate [periplasm] + H+ [periplasm] → Citrate [cytosol] + H+ [cytosol]
   Genes: k141_18_12 or k141_307_68

88. Citrate transport periplasm
   Citrate [periplasm] → Citrate [cytosol]
   Genes: k141_84_73

89. Chloramphenicol transport via diffusion  periplasm to cytosol
   Chloramphenicol [periplasm] → Chloramphenicol [cytosol]

90. CO2 transporter via diffusion (periplasm)
   CO2 [periplasm] ⇌ CO2 [cytosol]
   Genes: none (spontaneous)

91. Coprogen transport via ABC system (periplasm)
   ATP [cytosol] + Coprogen [periplasm] + H2O [cytosol] → ADP [cytosol] + Coprogen [cytosol] + H+ [cytosol] + Phosphate [cytosol]
   Genes: k141_34_18 and k141_34_19 and k141_34_20

92. Creatine transport via proton symport  reversible  periplasm
   Creatine cytosol [periplasm] + H+ [periplasm] → Creatine cytosol [cytosol] + H+ [cytosol]
   Genes: k141_38_90

93. L-carnitine transport via ABC system (periplasm)
   ATP [cytosol] + L-Carnitine [periplasm] + H2O [cytosol] → ADP [cytosol] + L-Carnitine [cytosol] + H+ [cytosol] + Phosphate [cytosol]
   Genes: (k141_72_13 and k141_72_14) or (k141_81_22 and k141_81_23) or (k141_81_22 and k141_81_23 and k141_81_24)

94. L-carnitine outward transport (H+ antiport)
   L-Carnitine [periplasm] + H+ [periplasm] → L-Carnitine [cytosol] + H+ [cytosol]
   Genes: k141_38_90

95. Carnitine/butyrobetaine antiporter (periplasm)
   L-Carnitine [periplasm] + Gamma-butyrobetaine [cytosol] → L-Carnitine [cytosol] + Gamma-butyrobetaine [periplasm]
   Genes: k141_306_71

96. Cytosine transport in via proton symport (periplasm)
   Cytosine [periplasm] + H+ [periplasm] → Cytosine [cytosol] + H+ [cytosol]
   Genes: k141_84_63

97. Crotonobetaine transport via ABC system (periplasm)
   ATP [cytosol] + Crotonobetaine [periplasm] + H2O [cytosol] → ADP [cytosol] + Crotonobetaine [cytosol] + H+ [cytosol] + Phosphate [cytosol]
   Genes: k141_81_22 and k141_81_23 and k141_81_24

98. Cronobetaine outward transport (H+ antiport)
   Crotonobetaine [periplasm] + H+ [periplasm] ⇌ Crotonobetaine [cytosol] + H+ [cytosol]
   Genes: k141_38_90

99. Copper transport via ABC system (periplasm), EC 3.6.3.4
   ATP [cytosol] + Copper [periplasm] + H2O [cytosol] → ADP [cytosol] + Copper [cytosol] + H+ [cytosol] + Phosphate [cytosol]
   Genes: k141_280_33 or (k141_247_46 and k141_2_4)

100. Cyanate transport via proton symport  periplasm
   Hydrogen cyanide [periplasm] + H+ [periplasm] → Hydrogen cyanide [cytosol] + H+ [cytosol]
   Genes: k141_163_98

101. Cyanate transport via proton symport (periplasm)
   Cyanate [periplasm] + H+ [periplasm] → Cyanate [cytosol] + H+ [cytosol]

102. D-cysteine uptake via ABC system (periplasm)
   ATP [cytosol] + D-Cysteine [periplasm] + H2O [cytosol] → ADP [cytosol] + D-Cysteine [cytosol] + H+ [cytosol] + Phosphate [cytosol]

103. Cytidine transport in via proton symport (periplasm)
   Cytidine [periplasm] + H+ [periplasm] → Cytidine [cytosol] + H+ [cytosol]
   Genes: k141_13_6 or k141_157_18

104. Co transport via diffusion (periplasm to cytosol)
   Carbon monoxide [periplasm] ⇌ Carbon monoxide [cytosol]
   Genes: none (spontaneous)

105. Deoxyadenosine transport in via proton symport (periplasm)
   Deoxyadenosine [periplasm] + H+ [periplasm] → Deoxyadenosine [cytosol] + H+ [cytosol]
   Genes: k141_13_6 or k141_157_18

106. D-alanine transport via ABC peptide transporter
   D-Alanine [periplasm] + ATP [cytosol] + H2O [cytosol] → ADP [cytosol] + D-Alanine [cytosol] + H+ [cytosol] + Phosphate [cytosol]
   Genes: k141_202_113 and k141_202_114 and k141_202_115 and k141_202_116 and k141_202_119

107. D-alanine transport in via proton symport (periplasm)
   D-Alanine [periplasm] + H+ [periplasm] → D-Alanine [cytosol] + H+ [cytosol]
   Genes: k141_23_12 or k141_84_31

108. M-diaminopimelic acid ABC transport (periplasm)
   Meso-2,6-Diaminoheptanedioate [periplasm] + ATP [cytosol] + H2O [cytosol] → Meso-2,6-Diaminoheptanedioate [cytosol] + ADP [cytosol] + H+ [cytosol] + Phosphate [cytosol]
   Genes: k141_247_100

109. Deoxycytidine transport in via proton symport (periplasm)
   Deoxycytidine [periplasm] + H+ [periplasm] → Deoxycytidine [cytosol] + H+ [cytosol]
   Genes: k141_13_6 or k141_157_18

110. 2-dehydro-3-deoxy-D-gluconate transport via proton symport, reversible (periplasm)
   2-Dehydro-3-deoxy-D-gluconate [periplasm] + H+ [periplasm] → 2-Dehydro-3-deoxy-D-gluconate [cytosol] + H+ [cytosol]
   Genes: k141_0_10 or k141_0_11

111. Deoxyguanosine transport in via proton symport (periplasm)
   Deoxyguanosine [periplasm] + H+ [periplasm] → Deoxyguanosine [cytosol] + H+ [cytosol]
   Genes: k141_13_6

112. Dihydroxyacetone transport via facilitated diffusion (periplasm)
   Dihydroxyacetone [periplasm] ⇌ Dihydroxyacetone [cytosol]

113. Deoxyinosine transport in via proton symport (periplasm)
   Deoxyinosine [periplasm] + H+ [periplasm] → Deoxyinosine [cytosol] + H+ [cytosol]
   Genes: k141_13_6

114. Deoxy D ribose transport via proton symport periplasm
   Deoxyribose [periplasm] + H+ [periplasm] → Deoxyribose [cytosol] + H+ [cytosol]
   Genes: k141_305_75

115. D-serine transport in via proton symport (periplasm)
   H+ [periplasm] + D-Serine [periplasm] → H+ [cytosol] + D-Serine [cytosol]
   Genes: k141_23_12 or k141_84_31

116. Deoxyuridine transport in via proton symport (periplasm)
   Deoxyuridine [periplasm] + H+ [periplasm] → Deoxyuridine [cytosol] + H+ [cytosol]
   Genes: k141_13_6 or k141_157_18

117. 1-deoxy-d-xyluose transport
   1-deoxy-D-xylulose [periplasm] + H+ [periplasm] → 1-deoxy-D-xylulose [cytosol] + H+ [cytosol]

118. D-lactate transport via proton symport (periplasm)
   H+ [periplasm] + D-Lactate [periplasm] → H+ [cytosol] + D-Lactate [cytosol]
   Genes: k141_309_60 or k141_63_41

119. Ethanolamine transport in via proton symport
   Ethanolamine [periplasm] + H+ [periplasm] → Ethanolamine [cytosol] + H+ [cytosol]
   Genes: k141_315_40

120. Ethanesulfonate transport via ABC system (periplasm)
   ATP [cytosol] + Ethanesulfonate [periplasm] + H2O [cytosol] → ADP [cytosol] + Ethanesulfonate [cytosol] + H+ [cytosol] + Phosphate [cytosol]
   Genes: k141_22_28 or k141_274_21 or (k141_22_25 and k141_22_28) or (k141_22_26 and k141_274_21) or (k141_22_25 and k141_22_26 and k141_22_28) or (k141_274_20 and k141_274_21 and k141_274_22)

121. Ethanol reversible transport via diffusion (periplasm)
   Ethanol [periplasm] ⇌ Ethanol [cytosol]
   Genes: none (spontaneous)

122. Fructose-6-phosphate transport via phosphate antiport (periplasm)
   D-Fructose 6-phosphate [periplasm] + 2 Phosphate [cytosol] → D-Fructose 6-phosphate [cytosol] + 2 Phosphate [periplasm]
   Genes: k141_298_3

123. Fatty-acid--CoA ligase (butanoate transport via vectoral Co-A coupling)
   ATP [cytosol] + Butyrate (n-C4:0) [periplasm] + CoA [cytosol] + H+ [periplasm] → AMP [cytosol] + Butanoyl-CoA [cytosol] + H+ [cytosol] + Diphosphate [cytosol]
   Genes: k141_163_6

124. Fatty-acid--CoA ligase (isovalerate transport via vectoral Co-A coupling)
   3-Methylbutanoic acid [periplasm] + ATP [cytosol] + CoA [cytosol] + H+ [periplasm] → AMP [cytosol] + H+ [cytosol] + Isovaleryl-CoA [cytosol] + Diphosphate [cytosol]
   Genes: k141_163_6

125. Fatty-acid--CoA ligase (pentanoate / valerate transport via vectoral Co-A coupling)
   ATP [cytosol] + CoA [cytosol] + H+ [periplasm] + Pentanoate [periplasm] → AMP [cytosol] + H+ [cytosol] + Diphosphate [cytosol] + Pentanoyl-CoA [cytosol]
   Genes: k141_163_112 or k141_163_6

126. FAD transporter, periplasm
   FAD [cytosol] → FAD [periplasm]
   Genes: k141_18_9

127. Formaldehyde transport via diffusion (periplasm)
   Formaldehyde [periplasm] ⇌ Formaldehyde [cytosol]
   Genes: none (spontaneous)

128. Iron (III) transport via ABC system (GTP) (periplasm)
   Iron (Fe3+) [periplasm] + GTP [cytosol] + H2O [cytosol] → Iron (Fe3+) [cytosol] + GDP [cytosol] + H+ [cytosol] + Phosphate [cytosol]
   Genes: k141_202_68

129. Enterochelin transport2 via ABC system periplasm
   ATP [cytosol] + Enterochelin [cytosol] + H2O [cytosol] → ADP [cytosol] + Enterochelin [periplasm] + H+ [cytosol] + Phosphate [cytosol]
   Genes: k141_22_6 or k141_253_13

130. Enterochelin transport (secretion)
   Enterochelin [cytosol] + H+ [periplasm] → Enterochelin [periplasm] + H+ [cytosol]
   Genes: k141_218_37

131. FMN transporter, periplasm
   FMN C17H19N4O9P [cytosol] → FMN C17H19N4O9P [periplasm]
   Genes: k141_18_9

132. Formamide transport
   Formamide [cytosol] ⇌ Formamide [periplasm]

133. D-fructuronate transport via proton symport, reversible (periplasm)
   D-Fructuronate [periplasm] + H+ [periplasm] → D-Fructuronate [cytosol] + H+ [cytosol]
   Genes: k141_6_11

134. L-fucose transport via proton symport (periplasm)
   L-Fucose [periplasm] + H+ [periplasm] → L-Fucose [cytosol] + H+ [cytosol]
   Genes: k141_305_75

135. Fumarate transport via proton symport (2 H) (periplasm)
   Fumarate [periplasm] + 2 H+ [periplasm] → Fumarate [cytosol] + 2 H+ [cytosol]
   Genes: k141_316_8

136. Fumarate transport via proton symport (3 H) (periplasm)
   Fumarate [periplasm] + 3 H+ [periplasm] → Fumarate [cytosol] + 3 H+ [cytosol]
   Genes: k141_218_8 or k141_38_63 or k141_38_78

137. Sn-glycerol-3-phosphocholine transport via ABC system (periplasm)
   ATP [cytosol] + Sn-Glycero-3-phosphocholine [periplasm] + H2O [cytosol] → ADP [cytosol] + Sn-Glycero-3-phosphocholine [cytosol] + H+ [cytosol] + Phosphate [cytosol]
   Genes: k141_202_108 and k141_202_109 and k141_202_110 and k141_202_111

138. Sn-glycerol-3-phosphoethanolamine transport via ABC system (periplasm)
   ATP [cytosol] + Sn-Glycero-3-phosphoethanolamine [periplasm] + H2O [cytosol] → ADP [cytosol] + Sn-Glycero-3-phosphoethanolamine [cytosol] + H+ [cytosol] + Phosphate [cytosol]
   Genes: k141_202_108 and k141_202_109 and k141_202_110 and k141_202_111

139. Sn-glycerol-3-phosphoglycerol transport via ABC system (periplasm)
   ATP [cytosol] + Glycerophosphoglycerol [periplasm] + H2O [cytosol] → ADP [cytosol] + Glycerophosphoglycerol [cytosol] + H+ [cytosol] + Phosphate [cytosol]
   Genes: k141_202_108 and k141_202_109 and k141_202_110 and k141_202_111

140. Sn-glycerol-3-phosphoethanolamine transport via ABC system (periplasm)
   ATP [cytosol] + Sn-Glycero-3-phospho-1-inositol [periplasm] + H2O [cytosol] → ADP [cytosol] + Sn-Glycero-3-phospho-1-inositol [cytosol] + H+ [cytosol] + Phosphate [cytosol]
   Genes: k141_202_108 and k141_202_109 and k141_202_110 and k141_202_111

141. Sn-glycerol-3-phosphoserine transport via ABC system (periplasm)
   ATP [cytosol] + Glycerophosphoserine [periplasm] + H2O [cytosol] → ADP [cytosol] + Glycerophosphoserine [cytosol] + H+ [cytosol] + Phosphate [cytosol]
   Genes: k141_202_108 and k141_202_109 and k141_202_110 and k141_202_111

142. Glucose-6-phosphate transport via phosphate antiport (periplasm)
   D-Glucose 6-phosphate [periplasm] + 2 Phosphate [cytosol] → D-Glucose 6-phosphate [cytosol] + 2 Phosphate [periplasm]
   Genes: k141_298_3

143. L-galactonate transport via proton symport (periplasm)
   L-Galactonate [periplasm] + H+ [periplasm] → L-Galactonate [cytosol] + H+ [cytosol]
   Genes: k141_0_67 or k141_185_3

144. D-galactonate transport via proton symport (periplasm)
   D-Galactonate [periplasm] + H+ [periplasm] → D-Galactonate [cytosol] + H+ [cytosol]
   Genes: k141_39_8

145. D-galactarte transport via proton symport, reversible (periplasm)
   D-Galactarate [periplasm] + H+ [periplasm] → D-Galactarate [cytosol] + H+ [cytosol]
   Genes: k141_139_61 or k141_305_87 or k141_39_8 or k141_86_29

146. D-galacturonate transport via proton symport, reversible (periplasm)
   D-Galacturonate [periplasm] + H+ [periplasm] → D-Galacturonate [cytosol] + H+ [cytosol]
   Genes: k141_87_5 or (k141_13_15 and k141_13_17)

147. D-galactose transport via ABC system (periplasm), EC 3.6.3.17
   ATP [cytosol] + D-Galactose [periplasm] + H2O [cytosol] → ADP [cytosol] + D-Galactose [cytosol] + H+ [cytosol] + Phosphate [cytosol]
   Genes: (k141_230_15 and k141_230_16 and k141_230_17) or (k141_252_21 and k141_252_22 and k141_252_24) or (k141_252_21 and k141_252_22 and k141_252_23 and k141_252_24)

148. D-galactose transport in via proton symport (periplasm)
   D-Galactose [periplasm] + H+ [periplasm] → D-Galactose [cytosol] + H+ [cytosol]
   Genes: k141_13_30

149. D-Glucosamine 6-phosphate transport via phosphate antiport (periplasm)
   D-Glucosamine 6-phosphate [periplasm] + 2 Phosphate [cytosol] → D-Glucosamine 6-phosphate [cytosol] + 2 Phosphate [periplasm]
   Genes: k141_298_3